Pseudomonas_mandelii (AuReMe/HoloInteract): glycolysis II (from fructose 6-phosphate)
Organism: Pseudomonas mandelii
9 reactions and 15 genes.

- 2-phospho-D-glycerate <=> phosphoenolpyruvate + H2O in the cytosol. phosphopyruvate hydratase, encoded by K3369_RS06945.
- H+ + phosphoenolpyruvate + ADP => pyruvate + ATP in the cytosol. pyruvate kinase, encoded by (K3369_RS22980) or (K3369_RS24750).
- H2O + pyruvate + ATP <=> 2 H+ + phosphate + phosphoenolpyruvate + AMP in the cytosol. phosphoenolpyruvate synthase, encoded by (K3369_RS21845) or (K3369_RS16290).
- 2-phospho-D-glycerate <=> 3-phospho-D-glycerate in the cytosol. 2,3-bisphosphoglycerate-independent phosphoglycerate mutase, encoded by K3369_RS02630.
- 3-phospho-D-glycerate + ATP <=> 3-phospho-D-glyceroyl phosphate + ADP in the cytosol. phosphoglycerate kinase, encoded by (K3369_RS08500) or (K3369_RS29150).
- D-glyceraldehyde 3-phosphate + phosphate + NAD+ <=> H+ + 3-phospho-D-glyceroyl phosphate + NADH in the cytosol. glyceraldehyde-3-phosphate dehydrogenase, encoded by (K3369_RS21385) or (K3369_RS24385).
- β-D-fructofuranose 1,6-bisphosphate <=> D-glyceraldehyde 3-phosphate + glycerone phosphate in the cytosol. fructose-bisphosphate aldolase, encoded by (K3369_RS29135) or (K3369_RS18485) or (K3369_RS29115).
- D-glyceraldehyde 3-phosphate <=> glycerone phosphate in the cytosol. triose-phosphate isomerase, encoded by K3369_RS04875.
- β-D-fructofuranose 1,6-bisphosphate + H2O => β-D-fructofuranose 6-phosphate + phosphate in the cytosol. class 1 fructose-bisphosphatase, encoded by K3369_RS02715.

Genes: K3369_RS06945, K3369_RS02630, K3369_RS29135, K3369_RS18485, K3369_RS29115, K3369_RS02715, K3369_RS21385, K3369_RS24385, K3369_RS22980, K3369_RS24750, K3369_RS21845, K3369_RS16290, K3369_RS08500, K3369_RS29150, K3369_RS04875